Lactobacillus plantarum strain FlyG11.1.2 (Tjmoutinho/Lactobacillus): Reactions with no subsystem (part 1 of 2)
Organism: Lactiplantibacillus plantarum
287 reactions and 255 genes.

1. N-Acyl-L-aspartate amidohydrolase (rxn00390_c), EC 3.5.1.15
   H2O + N-Acyl-L-aspartate <=> L-Aspartate + Carboxylic acid  (cytosol)
   Genes: 1590_._614_._peg_._2011

2. aminopeptidase (rxn12637_c), EC 3.4.13.18
   H2O + gly-asp-L <=> Glycine + L-Aspartate  (cytosol)
   Genes: 1590_._614_._peg_._1514 or 1590_._614_._peg_._325

3. Gly-Phe aminopeptidase (rxn12846_c), EC 3.4.11.2
   H2O + Gly-Phe <=> Glycine + L-Phenylalanine  (cytosol)
   Genes: 1590_._614_._peg_._1514 or 1590_._614_._peg_._325

4. aminopeptidase (rxn12641_c), EC 3.4.13.18
   H2O + L-alanylglycine <=> Glycine + L-Alanine  (cytosol)
   Genes: 1590_._614_._peg_._1514 or 1590_._614_._peg_._325

5. Gly-Try aminopeptidase (rxn12847_c), EC 3.4.11.2
   H2O + Gly-Tyr <=> Glycine + L-Tyrosine  (cytosol)
   Genes: 1590_._614_._peg_._1514 or 1590_._614_._peg_._325

6. aminopeptidase (rxn12646_c), EC 3.4.13.18
   H2O + Gly-Gln <=> Glycine + L-Glutamine  (cytosol)
   Genes: 1590_._614_._peg_._1514 or 1590_._614_._peg_._325

7. Gly-Cys aminopeptidase (rxn12844_c), EC 3.4.11.2
   H2O + Gly-Cys <=> Glycine + L-Cysteine  (cytosol)
   Genes: 1590_._614_._peg_._1514 or 1590_._614_._peg_._325

8. methionyl aminopeptidase (rxn12634_c)
   H2O + gly-glu-L <=> L-Glutamate + Glycine  (cytosol)
   Genes: 1590_._614_._peg_._1514 or 1590_._614_._peg_._325

9. 10-Formyltetrahydrofolate:L-glutamate ligase (ADP-forming) (rxn01210_c), EC 6.3.2.12, 6.3.2.17
   ATP + L-Glutamate + 10-Formyltetrahydrofolate => ADP + Phosphate + H+ + 10-Formyl-THF-L-glutamate  (cytosol)
   Genes: (1590_._614_._peg_._2067 or 1590_._614_._peg_._2435) and (1590_._614_._peg_._2067 or 1590_._614_._peg_._2435)

10. methionyl aminopeptidase (rxn12640_c)
   H2O + ala-L-glu-L <=> L-Glutamate + L-Alanine  (cytosol)
   Genes: 1590_._614_._peg_._1514 or 1590_._614_._peg_._325

11. 4-Hydroxy-L-glutamate:2-oxoglutarate aminotransferase (rxn02339_c), EC 2.6.1.23
   2-Oxoglutarate + 4-Hydroxy-L-glutamate <=> L-Glutamate + 4-Hydroxy-2-oxoglutarate  (cytosol)
   Genes: 1590_._614_._peg_._1097 or 1590_._614_._peg_._184 or 1590_._614_._peg_._2954 or 1590_._614_._peg_._3042 or 1590_._614_._peg_._3043 or 1590_._614_._peg_._906 or 1590_._614_._peg_._909

12. ATP:L-glutamate 1-phosphotransferase (rxn00181_c), EC 2.7.2.13
   ATP + L-Glutamate + H+ <=> ADP + L-Glutamyl 1-phosphate  (cytosol)
   Genes: 1590_._614_._peg_._717

13. GramPositiveBiomass auto biomass (bio1)
   41.2914 ATP + 0.00793966 NAD + 0.00793966 NADP + 0.00793966 CoA + 0.00793966 FAD + 0.00793966 Pyridoxal phosphate + 0.00793966 S-Adenosyl-L-methionine + 0.261005 L-Glutamate + 0.00793966 Heme + 0.00793966 Mn2+ + 0.409331 Glycine + 0.00793966 Zn2+ + 0.267561 L-Alanine + 0.0424026 GTP + 0.323695 L-Lysine + 0.148326 L-Aspartate + 0.00793966 GSH + 0.00793966 Sulfate + 0.193398 L-Arginine + 0.0261242 CTP + 0.261005 L-Glutamine + 0.216753 L-Serine + 0.00793966 TPP + 0.00793966 Cu2+ + 0.113498 L-Methionine + 0.0282247 UTP + 0.00793966 Ca2+ + 0.0544956 L-Tryptophan + 0.176189 L-Phenylalanine + 41.257 H+ + 0.11104 L-Tyrosine + 0.056954 L-Cysteine + 0.00793966 Tetrahydrofolate + 0.00793966 Cl- + 0.34746 L-Leucine + 0.0149236 dATP + 0.00793966 Putrescine + 0.0819482 L-Histidine + 0.161028 L-Proline + 0.148326 L-Asparagine + 0.00793966 Co2+ + 0.307716 L-Valine + 0.186842 L-Threonine + 0.00793966 Calomide + 0.00793966 10-Formyltetrahydrofolate + 0.00793966 K+ + 0.00793966 Riboflavin + 0.0119513 dGTP + 0.00793966 Mg + 0.00793966 Spermidine + 0.270429 L-Isoleucine + 0.00793966 5-Methyltetrahydrofolate + 0.0119513 dCTP + 0.0149236 TTP + 0.00793966 Siroheme + 0.00180606 Bactoprenyl diphosphate + 0.00793966 Fe2+ + 0.00793966 fe3 + 0.00180606 tcam + 0.00793966 ACP + 0.00793966 2-Demethylmenaquinone 8 + 0.00793966 Menaquinone 8 + 0.00858713 phosphatidylethanolamine dioctadecanoyl + 0.00858713 Phosphatidylglycerol dioctadecanoyl + 0.00793966 Ubiquinone-8 + 0.00180606 Peptidoglycan polymer (n subunits) + 0.00180606 glycerol teichoic acid (n=45), linked, unsubstituted + 0.00180606 glycerol teichoic acid (n=45), linked, D-ala substituted + 0.00180606 glycerol teichoic acid (n=45), linked, glucose substituted + 0.00858713 Diisoheptadecanoylphosphatidylethanolamine + 0.00858713 Dianteisoheptadecanoylphosphatidylethanolamine + 0.00858713 Diisoheptadecanoylphosphatidylglycerol + 0.00858713 Dianteisoheptadecanoylphosphatidylglycerol + 0.00180606 Stearoyllipoteichoic acid (n=24), linked, unsubstituted + 0.00180606 Isoheptadecanoyllipoteichoic acid (n=24), linked, unsubstituted + 0.00180606 Anteisoheptadecanoyllipoteichoic acid (n=24), linked, unsubstituted + 0.00180606 Stearoyllipoteichoic acid (n=24), linked, glucose substituted + 0.00180606 Isoheptadecanoyllipoteichoic acid (n=24), linked, glucose substituted + 0.00180606 Anteisoheptadecanoyllipoteichoic acid (n=24), linked, glucose substituted + 0.00180606 Stearoyllipoteichoic acid (n=24), linked, N-acetyl-D-glucosamine + 0.00180606 Isoheptadecanoyllipoteichoic acid (n=24), linked, N-acetyl-D-glucosamine + 0.00180606 Anteisoheptadecanoyllipoteichoic acid (n=24), linked, N-acetyl-D-glucosamine + 0.00180606 Stearoyllipoteichoic acid (n=24), linked, D-alanine substituted + 0.00180606 Isoheptadecanoyllipoteichoic acid (n=24), linked, D-alanine substituted + 0.00180606 Anteisoheptadecanoyllipoteichoic acid (n=24), linked, D-alanine substituted + 0.00858713 Stearoylcardiolipin (B. subtilis) + 0.00858713 Isoheptadecanoylcardiolipin (B. subtilis) + 0.00858713 Anteisoheptadecanoylcardiolipin (B. subtilis) + Protein biosynthesis + DNA replication + RNA transcription => 45.354 H2O + 41.257 ADP + 41.2491 Phosphate + 0.184896 PPi + 0.00793966 Dimethylbenzimidazole + 0.00793966 Cobinamide + Biomass + 0.00793966 apo-ACP + 0.00722423 Peptidoglycan polymer (n-1 subunits)  (cytosol)

14. Teichoic acid (glucose substituted) export (rxn10195_c), EC 3.6.3.40
   Prenol-45n teichoic acid-glucose substituted + Peptidoglycan polymer (n-1 subunits) <=> H+ + Undecaprenylphosphate + glycerol teichoic acid (n=45), linked, glucose substituted  (cytosol)
   Genes: 1590_._614_._peg_._1423 and 1590_._614_._peg_._1424

15. Teichoic acid (unsubstituted) export (rxn10194_c), EC 3.6.3.40
   Prenol-45n teichoic acid + Peptidoglycan polymer (n-1 subunits) <=> H+ + Undecaprenylphosphate + glycerol teichoic acid (n=45), linked, unsubstituted  (cytosol)
   Genes: 1590_._614_._peg_._1423 and 1590_._614_._peg_._1424

16. Teichoic acid (D-alanine substituted) export (rxn10196_c), EC 3.6.3.40
   Prenol-45n teichoic acid-alanine substituted + Peptidoglycan polymer (n-1 subunits) <=> H+ + Undecaprenylphosphate + glycerol teichoic acid (n=45), linked, D-ala substituted  (cytosol)
   Genes: 1590_._614_._peg_._1423 and 1590_._614_._peg_._1424

17. Peptidoglycan subunit synthesis (rxn10199_c)
   Undecaprenyl-diphospho-N-acetylmuramoyl--N-acetylglucosamine-L-ala-D-glu-meso-2-6-diaminopimeloyl-D-ala-D-ala + Peptidoglycan polymer (n-1 subunits) <=> Bactoprenyl diphosphate + Peptidoglycan polymer (n subunits)  (cytosol)
   Genes: 1590_._614_._peg_._172 or 1590_._614_._peg_._903

18. methionyl aminopeptidase (rxn12644_c)
   H2O + ala-L-Thr-L <=> L-Alanine + L-Threonine  (cytosol)
   Genes: 1590_._614_._peg_._1514 or 1590_._614_._peg_._325

19. aminopeptidase (rxn12639_c), EC 3.4.13.18
   H2O + Ala-Gln <=> L-Alanine + L-Glutamine  (cytosol)
   Genes: 1590_._614_._peg_._1514 or 1590_._614_._peg_._325

20. aminopeptidase (rxn12633_c), EC 3.4.13.18
   H2O + ala-L-asp-L <=> L-Alanine + L-Aspartate  (cytosol)
   Genes: 1590_._614_._peg_._1514 or 1590_._614_._peg_._325

21. aminopeptidase (rxn12642_c), EC 3.4.13.18
   H2O + Ala-His <=> L-Alanine + L-Histidine  (cytosol)
   Genes: 1590_._614_._peg_._1514 or 1590_._614_._peg_._325

22. methionyl aminopeptidase (rxn12636_c)
   H2O + H+ + met-L-ala-L <=> L-Alanine + L-Methionine  (cytosol)
   Genes: 1590_._614_._peg_._1514 or 1590_._614_._peg_._325

23. aminopeptidase (rxn12635_c), EC 3.4.13.18
   H2O + Gly-Met <=> Glycine + L-Methionine  (cytosol)
   Genes: 1590_._614_._peg_._1514 or 1590_._614_._peg_._325

24. Gly-Leu aminopeptidase (rxn12845_c), EC 3.4.11.2
   H2O + Gly-Leu <=> Glycine + L-Leucine  (cytosol)
   Genes: 1590_._614_._peg_._1514 or 1590_._614_._peg_._325

25. Glycodeoxycholate amidohydrolase (rxn03094_c), EC 3.5.1.24
   H2O + Glycodeoxycholate <=> Glycine + Deoxycholate  (cytosol)
   Genes: 1590_._614_._peg_._2742

26. methionyl aminopeptidase (rxn12645_c)
   H2O + gly-asn-L <=> Glycine + L-Asparagine  (cytosol)
   Genes: 1590_._614_._peg_._1514 or 1590_._614_._peg_._325

27. Taurodeoxycholate amidohydrolase (rxn03095_c), EC 3.5.1.24
   H2O + Taurodeoxycholate <=> Taurine + Deoxycholate  (cytosol)
   Genes: 1590_._614_._peg_._2742

28. L-Histidinol:NAD+ oxidoreductase (rxn00859_c), EC 1.1.1.23
   H2O + 2 NAD + L-Histidinol <=> 2 NADH + 3 H+ + L-Histidine  (cytosol)
   Genes: 1590_._614_._peg_._1894 or 1590_._614_._peg_._1895

29. thiazole phosphate synthesis (rxn09310_c)
   ATP + L-Tyrosine + L-Cysteine + 1-deoxy-D-xylulose5-phosphate => H2O + CO2 + PPi + AMP + L-Alanine + 2 H+ + 4-Methyl-5--2-phosphoethyl-thiazole + 4-Hydroxy-benzylalcohol  (cytosol)
   Genes: 1590_._614_._peg_._1678

30. O-Succinyl-L-homoserine succinate-lyase (adding cysteine) (rxn01816_c), EC 2.5.1.48
   Succinate + H+ + Cystathionine <=> L-Cysteine + O-Succinyl-L-homoserine  (cytosol)
   Genes: 1590_._614_._peg_._3004

31. O-Acylcarnitine acylhydrolase (rxn06062_c), EC 3.1.1.28
   H2O + O-Acylcarnitine <=> Carboxylic acid + H+ + Carnitine  (cytosol)
   Genes: 1590_._614_._peg_._1711

32. rxn07056 (rxn07056_c), EC 3.5.1.1, 3.5.1.12, 3.5.1.19
   H2O + Amide <=> NH3 + Carboxylic acid  (cytosol)
   Genes: 1590_._614_._peg_._1907 or 1590_._614_._peg_._1981 or 1590_._614_._peg_._3281 or 1590_._614_._peg_._3389

33. palmitoyl-lipoteichoic acid synthesis (n=24), linked, glucose substituted (rxn10298_c), EC 2.4.1.52
   24 UDP-glucose + Palmitoyllipoteichoic acid (n=24), linked, unsubstituted <=> 24 UDP + Palmitoyllipoteichoic acid (n=24), linked, glucose substituted  (cytosol)
   Genes: 1590_._614_._peg_._2036 or 1590_._614_._peg_._984 or 1590_._614_._peg_._985

34. [Acyl-carrier-protein] acetyltransferase (rxn05457_c)
   CoA + Myristoyl-ACP <=> Myristoyl-CoA + ACP  (cytosol)
   Genes: 1590_._614_._peg_._251

35. stearyl-ACP:[acyl-carrier-protein] transferase (rxn05459_c), EC 2.3.1.3
   CoA + H+ + Octodecanoyl-ACP <=> strcoa + ACP  (cytosol)
   Genes: 1590_._614_._peg_._251

36. 13-methyl-tetra-decanoyl-ACP:[acyl-carrier-protein] transferase (rxn05453_c), EC 2.3.1.0
   CoA + 2 H+ + 13-methyl-tetra-decanoyl-ACP <=> fa3coa + ACP  (cytosol)
   Genes: 1590_._614_._peg_._251

37. 2-methylbutanoyl-CoA:[acyl-carrier-protein] transferase (rxn05358_c), EC 2.3.1.0
   2-Methylbutyryl-CoA + ACP <=> CoA + H+ + 2-methylbutyryl-ACP  (cytosol)
   Genes: 1590_._614_._peg_._251

38. 4-methyl-3-oxo-hexanoyl-ACP:malonyl-[acyl-carrier-protein] C-acyltransferase (decarboxylating) (rxn05359_c), EC 2.3.1.0
   Malonyl-acyl-carrierprotein- + 2-methylbutyryl-ACP => CO2 + ACP + 4-methyl-3-oxo-hexanoyl-ACP  (cytosol)
   Genes: (1590_._614_._peg_._1062 or 1590_._614_._peg_._253) and 1590_._614_._peg_._249

39. 2-methylpropionyl-CoA:[acyl-carrier-protein] transferase (rxn05408_c), EC 2.3.1.0
   Isobutyryl-CoA + ACP <=> CoA + H+ + isobutyryl-ACP  (cytosol)
   Genes: 1590_._614_._peg_._251

40. 2-methylpropionyl-ACP:malonyl-[acyl-carrier-protein] C-acyltransferase (decarboxylating) (rxn05409_c), EC 2.3.1.0
   Malonyl-acyl-carrierprotein- + isobutyryl-ACP => CO2 + ACP + 4-methyl-3-oxo-pentanoyl-ACP  (cytosol)
   Genes: (1590_._614_._peg_._1062 or 1590_._614_._peg_._253) and 1590_._614_._peg_._249

41. 14-methyl-hexa-decanoyl-ACP:[acyl-carrier-protein] transferase (rxn05452_c), EC 2.3.1.0
   CoA + 2 H+ + 14-methyl-hexa-decanoyl-ACP <=> fa12coa + ACP  (cytosol)
   Genes: 1590_._614_._peg_._251

42. anteisoheptadecanoyl-1-acylglycerol-3-phosphate O-acyltransferase (rxn10215_c), EC 2.3.1.51
   fa12coa + 1-anteisoheptadecanoyl-sn-glycerol 3-phosphate => CoA + H+ + 1,2-dianteisoheptadecanoyl-sn-glycerol 3-phosphate  (cytosol)

43. anteisoheptadecanoyl-phosphatidate cytidylyltransferase (rxn10221_c), EC 2.7.7.41
   CTP + 1,2-dianteisoheptadecanoyl-sn-glycerol 3-phosphate <=> PPi + H+ + CDP-1,2-dianteisoheptadecanoylglycerol  (cytosol)
   Genes: 1590_._614_._peg_._2788

44. anteisoheptadecanoyl-CDPdiacylglycerol:sn-glycerol-3-phosphate 3-phosphatidyltransferase (rxn10260_c), EC 2.7.8.5
   Glycerol-3-phosphate + CDP-1,2-dianteisoheptadecanoylglycerol <=> CMP + Dianteisoheptadecanoylphosphatidylglycerophosphate  (cytosol)
   Genes: 1590_._614_._peg_._2417

45. anteisoheptadecanoyl-Phosphatidylglycerophosphate phosphohydrolase (rxn10266_c), EC 3.1.3.27
   H2O + Dianteisoheptadecanoylphosphatidylglycerophosphate => Phosphate + H+ + Dianteisoheptadecanoylphosphatidylglycerol  (cytosol)

46. anteisoheptadecanoyl-cardiolipin synthase (rxn10338_c)
   2 Dianteisoheptadecanoylphosphatidylglycerol => Glycerol + Anteisoheptadecanoylcardiolipin (B. subtilis)  (cytosol)

47. Glycerophosphodiester phosphodiesterase (Glycerophosphoglycerol) (rxn08669_c), EC 3.1.4.46
   H2O + Glycerophosphoglycerol <=> H+ + Glycerol-3-phosphate + Glycerol  (cytosol)
   Genes: 1590_._614_._peg_._1917 or 1590_._614_._peg_._342 or 1590_._614_._peg_._969

48. isopentadecanoyl-CDPdiacylglycerol:sn-glycerol-3-phosphate 3-phosphatidyltransferase (rxn10262_c), EC 2.7.8.5
   Glycerol-3-phosphate + CDP-1,2-diisopentadecanoylglycerol <=> CMP + Diisopentadecanoylphosphatidylglycerophosphate  (cytosol)
   Genes: 1590_._614_._peg_._2417

49. anteisopentadecanoyl-CDPdiacylglycerol:sn-glycerol-3-phosphate 3-phosphatidyltransferase (rxn10263_c), EC 2.7.8.5
   Glycerol-3-phosphate + CDP-1,2-dianteisopentadecanoylglycerol <=> CMP + Dianteisopentadecanoylphosphatidylglycerophosphate  (cytosol)
   Genes: 1590_._614_._peg_._2417

50. Phosphatidylglycerol synthase (n-C16:0) (rxn09111_c), EC 2.7.8.5
   Glycerol-3-phosphate + CDP-1,2-dihexadecanoylglycerol <=> CMP + Phosphatidylglycerophosphate dihexadecanoyl  (cytosol)
   Genes: 1590_._614_._peg_._2417

51. Phosphatidylglycerol synthase (n-C18:1) (rxn09114_c), EC 2.7.8.5
   Glycerol-3-phosphate + CDP-1,2-dioctadec-11-enoylglycerol <=> CMP + Phosphatidylglycerophosphate dioctadec-11-enoyl  (cytosol)
   Genes: 1590_._614_._peg_._2417

52. isohexadecanoyl-CDPdiacylglycerol:sn-glycerol-3-phosphate 3-phosphatidyltransferase (rxn10264_c), EC 2.7.8.5
   Glycerol-3-phosphate + CDP-1,2-diisohexadecanoylglycerol <=> CMP + Diisohexadecanoylphosphatidylglycerophosphate  (cytosol)
   Genes: 1590_._614_._peg_._2417

53. Phosphatidylglycerol synthase (n-C18:0) (rxn09113_c), EC 2.7.8.5
   Glycerol-3-phosphate + CDP-1,2-dioctadecanoylglycerol <=> CMP + Phosphatidylglycerophosphate dioctadecanoyl  (cytosol)
   Genes: 1590_._614_._peg_._2417

54. Phosphatidylglycerol synthase (n-C14:1) (rxn09110_c), EC 2.7.8.5
   Glycerol-3-phosphate + CDP-1,2-ditetradec-7-enoylglycerol <=> CMP + Phosphatidylglycerophosphate ditetradec-7-enoyl  (cytosol)
   Genes: 1590_._614_._peg_._2417

55. Phosphatidylglycerol synthase (n-C14:0) (rxn09109_c), EC 2.7.8.5
   Glycerol-3-phosphate + CDP-1,2-ditetradecanoylglycerol <=> CMP + Phosphatidylglycerophosphate ditetradecanoyl  (cytosol)
   Genes: 1590_._614_._peg_._2417

56. isoheptadecanoyl-CDPdiacylglycerol:sn-glycerol-3-phosphate 3-phosphatidyltransferase (rxn10259_c), EC 2.7.8.5
   Glycerol-3-phosphate + CDP-1,2-diisoheptadecanoylglycerol <=> CMP + Diisoheptadecanoylphosphatidylglycerophosphate  (cytosol)
   Genes: 1590_._614_._peg_._2417

57. isoheptadecanoyl-Phosphatidylglycerophosphate phosphohydrolase (rxn10265_c), EC 3.1.3.27
   H2O + Diisoheptadecanoylphosphatidylglycerophosphate => Phosphate + H+ + Diisoheptadecanoylphosphatidylglycerol  (cytosol)

58. isoheptadecanoyl-cardiolipin synthase (rxn10337_c)
   2 Diisoheptadecanoylphosphatidylglycerol => Glycerol + Isoheptadecanoylcardiolipin (B. subtilis)  (cytosol)

59. isotetradecanoyl-CDPdiacylglycerol:sn-glycerol-3-phosphate 3-phosphatidyltransferase (rxn10261_c), EC 2.7.8.5
   Glycerol-3-phosphate + CDP-1,2-diisotetradecanoylglycerol <=> CMP + Diisotetradecanoylphosphatidylglycerophosphate  (cytosol)
   Genes: 1590_._614_._peg_._2417

60. Phosphatidylglycerol synthase (n-C12:0) (rxn09108_c), EC 2.7.8.5
   Glycerol-3-phosphate + CDP-1,2-didodecanoylglycerol <=> CMP + Phosphatidylglycerophosphate didodecanoyl  (cytosol)
   Genes: 1590_._614_._peg_._2417

61. Phosphatidylglycerol synthase (n-C16:1) (rxn09112_c), EC 2.7.8.5
   Glycerol-3-phosphate + CDP-1,2-dihexadec-9-enoylglycerol <=> CMP + Phosphatidylglycerophosphate dihexadec-9-enoyl  (cytosol)
   Genes: 1590_._614_._peg_._2417

62. anteisoheptadecanoyl-glycerol-3-phosphate O-acyltransferase (rxn10206_c), EC 2.3.1.15
   Glycerol-3-phosphate + fa12coa => CoA + 1-anteisoheptadecanoyl-sn-glycerol 3-phosphate  (cytosol)

63. Lysophospholipase L2 (2-acylglycerophosphotidate, n-C18:0) (rxn08822_c), EC 3.1.1.5
   2 H+ + Glycerol-3-phosphate + ocdca => H2O + 2-octadecanoyl-sn-glycerol 3-phosphate  (cytosol)

64. Phospholipase A1 (phosphatidate, n-C18:0) (periplasm) (rxn09128_c), EC 3.1.1.32
   H+ + ocdca + 2-octadecanoyl-sn-glycerol 3-phosphate => H2O + 1,2-dioctadecanoyl-sn-glycerol 3-phosphate  (cytosol)

65. CDP-diacylglycerol synthetase (n-C18:0) (rxn08311_c), EC 2.7.7.41
   CTP + 1,2-dioctadecanoyl-sn-glycerol 3-phosphate <=> PPi + H+ + CDP-1,2-dioctadecanoylglycerol  (cytosol)
   Genes: 1590_._614_._peg_._2788

66. Phosphatidate phosphatase (n-C18:0) (rxn09067_c), EC 3.1.3.4
   H2O + 1,2-dioctadecanoyl-sn-glycerol 3-phosphate => Phosphate + H+ + 1,2-Diacyl-sn-glycerol dioctadecanoyl  (cytosol)

67. stearoyl-UDP-glucosyltransferase (monoglucosyl) (rxn10282_c)
   UDP-glucose + 1,2-Diacyl-sn-glycerol dioctadecanoyl => UDP + Monoglucosyl-1,2 distearoylglycerol  (cytosol)

68. stearoyl-UDP-glucosyltransferase (diglucosyl) (rxn10273_c)
   UDP-glucose + Monoglucosyl-1,2 distearoylglycerol => UDP + Diglucosyl-1,2 distearoylglycerol  (cytosol)

69. stearoyl-lipoteichoic acid synthesis (n=24), linked, unsubstituted (rxn10291_c), EC 2.7.8.12
   24 CDPglycerol + Diglucosyl-1,2 distearoylglycerol => 24 CMP + 24 H+ + Stearoyllipoteichoic acid (n=24), linked, unsubstituted  (cytosol)

70. stearoyl-lipoteichoic acid synthesis (n=24), linked, glucose substituted (rxn10300_c), EC 2.4.1.52
   24 UDP-glucose + Stearoyllipoteichoic acid (n=24), linked, unsubstituted <=> 24 UDP + Stearoyllipoteichoic acid (n=24), linked, glucose substituted  (cytosol)
   Genes: 1590_._614_._peg_._2036 or 1590_._614_._peg_._984 or 1590_._614_._peg_._985

71. stearoyl-lipoteichoic acid synthesis (n=24), unlinked, D-alanine substituted (rxn10318_c)
   24 ATP + 24 D-Alanine + Stearoyllipoteichoic acid (n=24), linked, unsubstituted => 24 PPi + 24 AMP + 48 H+ + Stearoyllipoteichoic acid (n=24), linked, D-alanine substituted  (cytosol)
   Genes: 1590_._614_._peg_._2755

72. stearoyl-lipoteichoic acid synthesis (n=24), linked, N-acetylglucosamine substituted (rxn10309_c), EC 2.7.8.-
   24 UDP-N-acetylglucosamine + Stearoyllipoteichoic acid (n=24), linked, unsubstituted => 24 UDP + Stearoyllipoteichoic acid (n=24), linked, N-acetyl-D-glucosamine  (cytosol)

73. isoheptadecanoyl-glycerol-3-phosphate O-acyltransferase (rxn10205_c), EC 2.3.1.15
   Glycerol-3-phosphate + fa11coa => CoA + 1-isoheptadecanoyl-sn-glycerol 3-phosphate  (cytosol)

74. isoheptadecanoyl-1-acylglycerol-3-phosphate O-acyltransferase (rxn10214_c), EC 2.3.1.51
   fa11coa + 1-isoheptadecanoyl-sn-glycerol 3-phosphate => CoA + H+ + 1,2-diisoheptadecanoyl-sn-glycerol 3-phosphate  (cytosol)

75. isoheptadecanoyl-phosphatidate cytidylyltransferase (rxn10220_c), EC 2.7.7.41
   CTP + 1,2-diisoheptadecanoyl-sn-glycerol 3-phosphate <=> PPi + H+ + CDP-1,2-diisoheptadecanoylglycerol  (cytosol)
   Genes: 1590_._614_._peg_._2788

76. isoheptadecanoyl-CDPdiacylglycerol-serine O-phosphatidyltransferase (rxn10226_c), EC 2.7.8.8
   L-Serine + CDP-1,2-diisoheptadecanoylglycerol => CMP + 2 H+ + Diisoheptadecanoylphosphatidylserine  (cytosol)

77. isoheptadecanoyl-phosphatidylserine decarboxylase (rxn10232_c), EC 4.1.1.65
   2 H+ + Diisoheptadecanoylphosphatidylserine => CO2 + Diisoheptadecanoylphosphatidylethanolamine  (cytosol)

78. isoheptadecanoyl-phosphatidic acid phosphatase (rxn10238_c), EC 3.1.3.4
   H2O + 1,2-diisoheptadecanoyl-sn-glycerol 3-phosphate => Phosphate + H+ + 1,2-Diisoheptadecanoyl-sn-glycerol  (cytosol)

79. isoheptadecanoyl-UDP-glucosyltransferase (monoglucosyl) (rxn10283_c)
   UDP-glucose + 1,2-Diisoheptadecanoyl-sn-glycerol => UDP + Monoglucosyl-1,2 diisoheptadecanoylglycerol  (cytosol)

80. isoheptadecanoyl-UDP-glucosyltransferase (diglucosyl) (rxn10274_c)
   UDP-glucose + Monoglucosyl-1,2 diisoheptadecanoylglycerol => UDP + Diglucosyl-1,2 diisoheptadecanoylglycerol  (cytosol)

81. isoheptadecanoyl-lipoteichoic acid synthesis (n=24), linked, unsubstituted (rxn10292_c), EC 2.7.8.12
   24 CDPglycerol + Diglucosyl-1,2 diisoheptadecanoylglycerol => 24 CMP + 24 H+ + Isoheptadecanoyllipoteichoic acid (n=24), linked, unsubstituted  (cytosol)

82. isoheptadecanoyl-lipoteichoic acid synthesis (n=24), linked, glucose substituted (rxn10301_c), EC 2.4.1.52
   24 UDP-glucose + Isoheptadecanoyllipoteichoic acid (n=24), linked, unsubstituted <=> 24 UDP + Isoheptadecanoyllipoteichoic acid (n=24), linked, glucose substituted  (cytosol)
   Genes: 1590_._614_._peg_._2036 or 1590_._614_._peg_._984 or 1590_._614_._peg_._985

83. isoheptadecanoyl-lipoteichoic acid synthesis (n=24), unlinked, D-alanine substituted (rxn10319_c)
   24 ATP + 24 D-Alanine + Isoheptadecanoyllipoteichoic acid (n=24), linked, unsubstituted => 24 PPi + 24 AMP + 48 H+ + Isoheptadecanoyllipoteichoic acid (n=24), linked, D-alanine substituted  (cytosol)
   Genes: 1590_._614_._peg_._2755

84. isoheptadecanoyl-lipoteichoic acid synthesis (n=24), linked, N-acetylglucosamine substituted (rxn10310_c), EC 2.7.8.-
   24 UDP-N-acetylglucosamine + Isoheptadecanoyllipoteichoic acid (n=24), linked, unsubstituted => 24 UDP + Isoheptadecanoyllipoteichoic acid (n=24), linked, N-acetyl-D-glucosamine  (cytosol)

85. anteisoheptadecanoyl-CDPdiacylglycerol-serine O-phosphatidyltransferase (rxn10227_c), EC 2.7.8.8
   L-Serine + CDP-1,2-dianteisoheptadecanoylglycerol => CMP + 2 H+ + Dianteisoheptadecanoylphosphatidylserine  (cytosol)

86. anteisoheptadecanoyl-phosphatidylserine decarboxylase (rxn10233_c), EC 4.1.1.65
   2 H+ + Dianteisoheptadecanoylphosphatidylserine => CO2 + Dianteisoheptadecanoylphosphatidylethanolamine  (cytosol)

87. anteisoheptadecanoyl-phosphatidic acid phosphatase (rxn10239_c), EC 3.1.3.4
   H2O + 1,2-dianteisoheptadecanoyl-sn-glycerol 3-phosphate => Phosphate + H+ + 1,2-Dianteisoheptadecanoyl-sn-glycerol  (cytosol)

88. anteisoheptadecanoyl-UDP-glucosyltransferase (monoglucosyl) (rxn10284_c)
   UDP-glucose + 1,2-Dianteisoheptadecanoyl-sn-glycerol => UDP + Monoglucosyl-1,2 dianteisoheptadecanoylglycerol  (cytosol)

89. anteisoheptadecanoyl-UDP-glucosyltransferase (diglucosyl) (rxn10275_c)
   UDP-glucose + Monoglucosyl-1,2 dianteisoheptadecanoylglycerol => UDP + Diglucosyl-1,2 dianteisoheptadecanoylglycerol  (cytosol)

90. anteisoheptadecanoyl-lipoteichoic acid synthesis (n=24), linked, unsubstituted (rxn10293_c), EC 2.7.8.12
   24 CDPglycerol + Diglucosyl-1,2 dianteisoheptadecanoylglycerol => 24 CMP + 24 H+ + Anteisoheptadecanoyllipoteichoic acid (n=24), linked, unsubstituted  (cytosol)

91. anteisoheptadecanoyl-lipoteichoic acid synthesis (n=24), linked, glucose substituted (rxn10302_c), EC 2.4.1.52
   24 UDP-glucose + Anteisoheptadecanoyllipoteichoic acid (n=24), linked, unsubstituted <=> 24 UDP + Anteisoheptadecanoyllipoteichoic acid (n=24), linked, glucose substituted  (cytosol)
   Genes: 1590_._614_._peg_._2036 or 1590_._614_._peg_._984 or 1590_._614_._peg_._985

92. anteisoheptadecanoyl-lipoteichoic acid synthesis (n=24), unlinked, D-alanine substituted (rxn10320_c)
   24 ATP + 24 D-Alanine + Anteisoheptadecanoyllipoteichoic acid (n=24), linked, unsubstituted => 24 PPi + 24 AMP + 48 H+ + Anteisoheptadecanoyllipoteichoic acid (n=24), linked, D-alanine substituted  (cytosol)
   Genes: 1590_._614_._peg_._2755

93. anteisoheptadecanoyl-lipoteichoic acid synthesis (n=24), linked, N-acetylglucosamine substituted (rxn10311_c), EC 2.7.8.-
   24 UDP-N-acetylglucosamine + Anteisoheptadecanoyllipoteichoic acid (n=24), linked, unsubstituted => 24 UDP + Anteisoheptadecanoyllipoteichoic acid (n=24), linked, N-acetyl-D-glucosamine  (cytosol)

94. 12-methyl-tetra-decanoyl-ACP:[acyl-carrier-protein] transferase (rxn05451_c), EC 2.3.1.0
   CoA + 2 H+ + 12-methyl-tetra-decanoyl-ACP <=> fa4coa + ACP  (cytosol)
   Genes: 1590_._614_._peg_._251

95. 12-methyl-tridecanoyl-ACP:[acyl-carrier-protein] transferase (rxn05455_c), EC 2.3.1.0
   CoA + 2 H+ + 12-methyl-tridecanoyl-ACP <=> fa1coa + ACP  (cytosol)
   Genes: 1590_._614_._peg_._251

96. 15-methyl-hexa-decanoyl-ACP:[acyl-carrier-protein] transferase (rxn05454_c), EC 2.3.1.0
   CoA + 2 H+ + 15-methyl-hexa-decanoyl-ACP <=> fa11coa + ACP  (cytosol)
   Genes: 1590_._614_._peg_._251

97. 14-methyl-pentadecanoyl-ACP:[acyl-carrier-protein] transferase (rxn05456_c), EC 2.3.1.0
   CoA + 2 H+ + 14-methyl-pentadecanoyl-ACP <=> fa6coa + ACP  (cytosol)
   Genes: 1590_._614_._peg_._251

98. 3-methylbutanoyl-CoA:[acyl-carrier-protein] transferase (rxn05383_c), EC 2.3.1.0
   Isovaleryl-CoA + ACP <=> CoA + H+ + isovaleryl-ACP  (cytosol)
   Genes: 1590_._614_._peg_._251

99. 3-methylbutanoyl-ACP:malonyl-[acyl-carrier-protein] C-acyltransferase (decarboxylating) (rxn05384_c), EC 2.3.1.0
   Malonyl-acyl-carrierprotein- + isovaleryl-ACP => CO2 + ACP + 5-methyl-3-oxo-hexanoyl-ACP  (cytosol)
   Genes: (1590_._614_._peg_._1062 or 1590_._614_._peg_._253) and 1590_._614_._peg_._249

100. 5-methyl-3-oxo-hexanoyl-ACP:NADP+ oxidoreductase (rxn05385_c), EC 1.1.1.0
   NADPH + H+ + 5-methyl-3-oxo-hexanoyl-ACP => NADP + 5-methyl-3-hydroxy-hexanoyl-ACP  (cytosol)

101. 5-methyl-3-hydroxy-hexanoyl-ACP hydro-lyase (rxn05386_c), EC 4.2.1.0
   5-methyl-3-hydroxy-hexanoyl-ACP => H2O + 5-methyl-trans-hex-2-enoyl-ACP  (cytosol)

102. 5-methyl-trans-hex-2-enoyl-ACP:NAD+ oxidoreductase (A-specific) (rxn05439_c), EC 1.3.1.0
   NADH + H+ + 5-methyl-trans-hex-2-enoyl-ACP => NAD + 5-methyl-hexanoyl-ACP  (cytosol)
   Genes: 1590_._614_._peg_._242

103. 5-methyl-hexanoyl-ACP:malonyl-[acyl-carrier-protein] C-acyltransferase (decarboxylating) (rxn05388_c), EC 2.3.1.0
   Malonyl-acyl-carrierprotein- + 5-methyl-hexanoyl-ACP => CO2 + ACP + 7-methyl-3-oxo-octanoyl-ACP  (cytosol)
   Genes: (1590_._614_._peg_._1062 or 1590_._614_._peg_._253) and 1590_._614_._peg_._249

104. 7-methyl-3-oxo-octanoyl-ACP:NADP+ oxidoreductase (rxn05389_c), EC 1.1.1.0
   NADPH + H+ + 7-methyl-3-oxo-octanoyl-ACP => NADP + 7-methyl-3-hydroxy-octanoyl-ACP  (cytosol)

105. 7-methyl-3-hydroxy-octanoyl-ACP hydro-lyase (rxn05390_c), EC 4.2.1.0
   7-methyl-3-hydroxy-octanoyl-ACP => H2O + 7-methyl-trans-oct-2-enoyl-ACP  (cytosol)

106. 7-methyl-trans-oct-2-enoyl-ACP:NAD+ oxidoreductase (A-specific) (rxn05440_c), EC 1.3.1.0
   NADH + H+ + 7-methyl-trans-oct-2-enoyl-ACP => NAD + 7-methyl-octanoyl-ACP  (cytosol)
   Genes: 1590_._614_._peg_._242

107. 7-methyl-octanoyl-ACP:malonyl-[acyl-carrier-protein] C-acyltransferase (decarboxylating) (rxn05392_c), EC 2.3.1.0
   Malonyl-acyl-carrierprotein- + 7-methyl-octanoyl-ACP => CO2 + ACP + 9-methyl-3-oxo-decanoyl-ACP  (cytosol)
   Genes: (1590_._614_._peg_._1062 or 1590_._614_._peg_._253) and 1590_._614_._peg_._249

108. 9-methyl-3-oxo-decanoyl-ACP:NADP+ oxidoreductase (rxn05393_c), EC 1.1.1.0
   NADPH + H+ + 9-methyl-3-oxo-decanoyl-ACP => NADP + 9-methyl-3-hydroxy-decanoyl-ACP  (cytosol)

109. 9-methyl-3-hydroxy-decanoyl-ACP hydro-lyase (rxn05394_c), EC 4.2.1.0
   9-methyl-3-hydroxy-decanoyl-ACP => H2O + 9-methyl-trans-dec-2-enoyl-ACP  (cytosol)

110. 9-methyl-trans-dec-2-enoyl-ACP:NAD+ oxidoreductase (A-specific) (rxn05441_c), EC 1.3.1.0
   NADH + H+ + 9-methyl-trans-dec-2-enoyl-ACP => NAD + 9-methyl-decanoyl-ACP  (cytosol)
   Genes: 1590_._614_._peg_._242

111. 9-methyl-decanoyl-ACP:malonyl-[acyl-carrier-protein] C-acyltransferase (decarboxylating) (rxn05396_c), EC 2.3.1.0
   Malonyl-acyl-carrierprotein- + 9-methyl-decanoyl-ACP => CO2 + ACP + 11-methyl-3-oxo-dodecanoyl-ACP  (cytosol)
   Genes: (1590_._614_._peg_._1062 or 1590_._614_._peg_._253) and 1590_._614_._peg_._249

112. 11-methyl-3-oxo-dodecanoyl-ACP:NADP+ oxidoreductase (rxn05397_c), EC 1.1.1.0
   NADPH + H+ + 11-methyl-3-oxo-dodecanoyl-ACP => NADP + 11-methyl-3-hydroxy-dodecanoyl-ACP  (cytosol)

113. 11-methyl-3-hydroxy-dodecanoyl-ACP hydro-lyase (rxn05398_c), EC 4.2.1.0
   11-methyl-3-hydroxy-dodecanoyl-ACP => H2O + 11-methyl-trans-dodec-2-enoyl-ACP  (cytosol)

114. 11-methyl-trans-dodec-2-enoyl-ACP:NAD+ oxidoreductase (A-specific) (rxn05442_c), EC 1.3.1.0
   NADH + H+ + 11-methyl-trans-dodec-2-enoyl-ACP => NAD + 11-methyl-dodecanoyl-ACP  (cytosol)
   Genes: 1590_._614_._peg_._242

115. 11-methyl-dodecanoyl-ACP:malonyl-[acyl-carrier-protein] C-acyltransferase (decarboxylating) (rxn05400_c), EC 2.3.1.0
   Malonyl-acyl-carrierprotein- + 11-methyl-dodecanoyl-ACP => CO2 + ACP + 13-methyl-3-oxo-tetra-decanoyl-ACP  (cytosol)
   Genes: (1590_._614_._peg_._1062 or 1590_._614_._peg_._253) and 1590_._614_._peg_._249

116. 13-methyl-3-oxo-tetra-decanoyl-ACP:NADP+ oxidoreductase (rxn05401_c), EC 1.1.1.0
   NADPH + H+ + 13-methyl-3-oxo-tetra-decanoyl-ACP => NADP + 13-methyl-3-hydroxy-tetra-decanoyl-ACP  (cytosol)

117. 13-methyl-3-hydroxy-tetra-decanoyl-ACP hydro-lyase (rxn05402_c), EC 4.2.1.0
   13-methyl-3-hydroxy-tetra-decanoyl-ACP => H2O + 13-methyl-trans-tetra-dec-2-enoyl-ACP  (cytosol)

118. 13-methyl-trans-tetra-dec-2-enoyl-ACP:NAD+ oxidoreductase (A-specific) (rxn05443_c), EC 1.3.1.0
   NADH + H+ + 13-methyl-trans-tetra-dec-2-enoyl-ACP => NAD + 13-methyl-tetra-decanoyl-ACP  (cytosol)
   Genes: 1590_._614_._peg_._242

119. 13-methyl-tetra-decanoyl-ACP:malonyl-[acyl-carrier-protein] C-acyltransferase (decarboxylating) (rxn05404_c), EC 2.3.1.0
   Malonyl-acyl-carrierprotein- + 13-methyl-tetra-decanoyl-ACP => CO2 + ACP + 15-methyl-3-oxo-hexa-decanoyl-ACP  (cytosol)
   Genes: (1590_._614_._peg_._1062 or 1590_._614_._peg_._253) and 1590_._614_._peg_._249

120. 15-methyl-3-oxo-hexa-decanoyl-ACP:NADP+ oxidoreductase (rxn05405_c), EC 1.1.1.0
   NADPH + H+ + 15-methyl-3-oxo-hexa-decanoyl-ACP => NADP + 15-methyl-3-hydroxy-hexa-decanoyl-ACP  (cytosol)

121. 15-methyl-3-hydroxy-hexa-decanoyl-ACP hydro-lyase (rxn05406_c), EC 4.2.1.0
   15-methyl-3-hydroxy-hexa-decanoyl-ACP => H2O + 15-methyl-trans-hexa-dec-2-enoyl-ACP  (cytosol)

122. 15-methyl-trans-hexa-dec-2-enoyl-ACP:NAD+ oxidoreductase (A-specific) (rxn05444_c), EC 1.3.1.0
   NADH + H+ + 15-methyl-trans-hexa-dec-2-enoyl-ACP => NAD + 15-methyl-hexa-decanoyl-ACP  (cytosol)
   Genes: 1590_._614_._peg_._242

123. 4-methyl-3-oxo-hexanoyl-ACP:NADP+ oxidoreductase (rxn05360_c), EC 1.1.1.0
   NADPH + H+ + 4-methyl-3-oxo-hexanoyl-ACP => NADP + 4-methyl-3-hydroxy-hexanoyl-ACP  (cytosol)

124. 4-methyl-3-hydroxy-hexanoyl-ACP hydro-lyase (rxn05361_c), EC 4.2.1.0
   4-methyl-3-hydroxy-hexanoyl-ACP => H2O + 4-methyl-trans-hex-2-enoyl-ACP  (cytosol)

125. 4-methyl-trans-hex-2-enoyl-ACP:NAD+ oxidoreductase (A-specific) (rxn05433_c), EC 1.3.1.0
   NADH + H+ + 4-methyl-trans-hex-2-enoyl-ACP => NAD + 4-methyl-hexanoyl-ACP  (cytosol)
   Genes: 1590_._614_._peg_._242

126. 4-methyl-hexanoyl-ACP:malonyl-[acyl-carrier-protein] C-acyltransferase (decarboxylating) (rxn05363_c), EC 2.3.1.0
   Malonyl-acyl-carrierprotein- + 4-methyl-hexanoyl-ACP => CO2 + ACP + 6-methyl-3-oxo-octanoyl-ACP  (cytosol)
   Genes: (1590_._614_._peg_._1062 or 1590_._614_._peg_._253) and 1590_._614_._peg_._249

127. 6-methyl-3-oxo-octanoyl-ACP:NADP+ oxidoreductase (rxn05364_c), EC 1.1.1.0
   NADPH + H+ + 6-methyl-3-oxo-octanoyl-ACP => NADP + 6-methyl-3-hydroxy-octanoyl-ACP  (cytosol)

128. 6-methyl-3-hydroxy-octanoyl-ACP hydro-lyase (rxn05365_c), EC 4.2.1.0
   6-methyl-3-hydroxy-octanoyl-ACP => H2O + 6-methyl-trans-oct-2-enoyl-ACP  (cytosol)

129. 6-methyl-trans-oct-2-enoyl-ACP:NAD+ oxidoreductase (A-specific) (rxn05434_c), EC 1.3.1.0
   NADH + H+ + 6-methyl-trans-oct-2-enoyl-ACP => NAD + 6-methyl-octanoyl-ACP  (cytosol)
   Genes: 1590_._614_._peg_._242

130. 6-methyl-octanoyl-ACP:malonyl-[acyl-carrier-protein] C-acyltransferase (decarboxylating) (rxn05367_c), EC 2.3.1.0
   Malonyl-acyl-carrierprotein- + 6-methyl-octanoyl-ACP => CO2 + ACP + 8-methyl-3-oxo-decanoyl-ACP  (cytosol)
   Genes: (1590_._614_._peg_._1062 or 1590_._614_._peg_._253) and 1590_._614_._peg_._249

131. 8-methyl-3-oxo-decanoyl-ACP:NADP+ oxidoreductase (rxn05368_c), EC 1.1.1.0
   NADPH + H+ + 8-methyl-3-oxo-decanoyl-ACP => NADP + 8-methyl-3-hydroxy-decanoyl-ACP  (cytosol)

132. 8-methyl-3-hydroxy-decanoyl-ACP hydro-lyase (rxn05369_c), EC 4.2.1.0
   8-methyl-3-hydroxy-decanoyl-ACP => H2O + 8-methyl-trans-dec-2-enoyl-ACP  (cytosol)

133. 8-methyl-trans-dec-2-enoyl-ACP:NAD+ oxidoreductase (A-specific) (rxn05435_c), EC 1.3.1.0
   NADH + H+ + 8-methyl-trans-dec-2-enoyl-ACP => NAD + 8-methyl-decanoyl-ACP  (cytosol)
   Genes: 1590_._614_._peg_._242

134. 8-methyl-decanoyl-ACP:malonyl-[acyl-carrier-protein] C-acyltransferase (decarboxylating) (rxn05371_c), EC 2.3.1.0
   Malonyl-acyl-carrierprotein- + 8-methyl-decanoyl-ACP => CO2 + ACP + 10-methyl-3-oxo-dodecanoyl-ACP  (cytosol)
   Genes: (1590_._614_._peg_._1062 or 1590_._614_._peg_._253) and 1590_._614_._peg_._249

135. 10-methyl-3-oxo-dodecanoyl-ACP:NADP+ oxidoreductase (rxn05372_c), EC 1.1.1.0
   NADPH + H+ + 10-methyl-3-oxo-dodecanoyl-ACP => NADP + 10-methyl-3-hydroxy-dodecanoyl-ACP  (cytosol)

136. 10-methyl-3-hydroxy-dodecanoyl-ACP hydro-lyase (rxn05373_c), EC 4.2.1.0
   10-methyl-3-hydroxy-dodecanoyl-ACP => H2O + 10-methyl-trans-dodec-2-enoyl-ACP  (cytosol)

137. 10-methyl-trans-dodec-2-enoyl-ACP:NAD+ oxidoreductase (A-specific) (rxn05436_c), EC 1.3.1.0
   NADH + H+ + 10-methyl-trans-dodec-2-enoyl-ACP => NAD + 10-methyl-dodecanoyl-ACP  (cytosol)
   Genes: 1590_._614_._peg_._242

138. 10-methyl-dodecanoyl-ACP:malonyl-[acyl-carrier-protein] C-acyltransferase (decarboxylating) (rxn05375_c), EC 2.3.1.0
   Malonyl-acyl-carrierprotein- + 10-methyl-dodecanoyl-ACP => CO2 + ACP + 12-methyl-3-oxo-tetra-decanoyl-ACP  (cytosol)
   Genes: (1590_._614_._peg_._1062 or 1590_._614_._peg_._253) and 1590_._614_._peg_._249

139. 12-methyl-3-oxo-tetra-decanoyl-ACP:NADP+ oxidoreductase (rxn05376_c), EC 1.1.1.0
   NADPH + H+ + 12-methyl-3-oxo-tetra-decanoyl-ACP => NADP + 12-methyl-3-hydroxy-tetra-decanoyl-ACP  (cytosol)

140. 12-methyl-3-hydroxy-tetra-decanoyl-ACP hydro-lyase (rxn05377_c), EC 4.2.1.0
   12-methyl-3-hydroxy-tetra-decanoyl-ACP => H2O + 12-methyl-trans-tetra-dec-2-enoyl-ACP  (cytosol)

141. 12-methyl-trans-tetra-dec-2-enoyl-ACP:NAD+ oxidoreductase (A-specific) (rxn05437_c), EC 1.3.1.0
   NADH + H+ + 12-methyl-trans-tetra-dec-2-enoyl-ACP => NAD + 12-methyl-tetra-decanoyl-ACP  (cytosol)
   Genes: 1590_._614_._peg_._242

142. 12-methyl-tetra-decanoyl-ACP:malonyl-[acyl-carrier-protein] C-acyltransferase (decarboxylating) (rxn05379_c), EC 2.3.1.0
   Malonyl-acyl-carrierprotein- + 12-methyl-tetra-decanoyl-ACP => CO2 + ACP + 14-methyl-3-oxo-hexa-decanoyl-ACP  (cytosol)
   Genes: (1590_._614_._peg_._1062 or 1590_._614_._peg_._253) and 1590_._614_._peg_._249